One subsystem of AGORA2 Haemophilus haemolyticus M19501, a genome-scale metabolic model of Haemophilus haemolyticus M19501, version 2.01: 18 reactions and 15 genes.
Reactions are grouped by the subsystem they have in other AGORA2 strains.

reaction | equation | compartment | EC | gene rule | PMID
Deoxyribokinase | ATP + 2-deoxy-D-ribose => 2-deoxy-D-ribose 5-phosphate(2-) + ADP + H+ | cytoplasm | 2.7.1.15 | g.23309.CDS.1056 | -
2-Deoxy-D-ribose-5-phosphate acetaldehyde-lyase | 2-deoxy-D-ribose 5-phosphate(2-) <=> Acetaldehyde + Glyceraldehyde 3-phosphate | cytoplasm | 4.1.2.4 | g.23309.CDS.1442 | -
2-dehydro-3-deoxy-D-gluconate-6-phosphate | 2-Dehydro-3-deoxy-D-gluconate 6-phosphate <=> Glyceraldehyde 3-phosphate + Pyruvate | cytoplasm | 4.1.2.14 | 1028803.3.peg.233 | -
Transaldolase | Glyceraldehyde 3-phosphate + Sedoheptulose 7-phosphate <=> D-Erythrose 4-phosphate + D-Fructose 6-phosphate | cytoplasm | 2.2.1.2 | 1028803.3.peg.1722 | -
Sedoheptulose 1,7-bisphosphate D-glyceraldehyde-3-phosphate-lyase | Sedoheptulose 1,7-bisphosphate <=> Dihydroxyacetone phosphate + D-Erythrose 4-phosphate | cytoplasm | 4.1.2.13 | g.23309.CDS.635 | -
Transketolase | D-Erythrose 4-phosphate + D-xylulose 5-phosphate(2-) <=> D-Fructose 6-phosphate + Glyceraldehyde 3-phosphate | cytoplasm | 2.2.1.1 | 1028803.3.peg.621 | -
Transketolase | alpha-D-Ribose 5-phosphate + D-xylulose 5-phosphate(2-) <=> Glyceraldehyde 3-phosphate + Sedoheptulose 7-phosphate | cytoplasm | 2.2.1.1 | 1028803.3.peg.621 | -
ATPSedoheptulose 7-phosphate 1-phosphotransferase | ATP + Sedoheptulose 7-phosphate => ADP + H+ + Sedoheptulose 1,7-bisphosphate | cytoplasm | 2.7.1.11 | g.23309.CDS.772 | -
beta-D-Glucose-6-phosphateNADP+ 1-oxoreductase | beta-D-glucose 6-phosphate + NADP+ <=> 6-phospho-D-glucono-1,5-lactone + H+ + NADPH | cytoplasm | 1.1.1.49 | 1028803.3.peg.388 | -
6-Phosphogluconolactonase | 6-phospho-D-glucono-1,5-lactone + H2O => 6-Phospho-D-gluconate + H+ | cytoplasm | 3.1.1.31 | 1028803.3.peg.389 | -
Phosphogluconate Dehydrogenase | 6-Phospho-D-gluconate + NADP+ => CO2 + NADPH + D-ribulose 5-phosphate(2-) | cytoplasm | 1.1.1.351, 1.1.1.44 | 1028803.3.peg.394 | -
Ribulose 5-Phosphate 3-Epimerase | D-ribulose 5-phosphate(2-) <=> D-xylulose 5-phosphate(2-) | cytoplasm | 5.1.3.1 | g.23309.CDS.922 | -
Ribose-5-Phosphate Isomerase | alpha-D-Ribose 5-phosphate <=> D-ribulose 5-phosphate(2-) | cytoplasm | 5.3.1.6 | 1028803.3.peg.1645 | -
phosphogluconate dehydrogenase, NAD-dependent | 6-Phospho-D-gluconate + NAD+ => CO2 + NADH + D-ribulose 5-phosphate(2-) | cytoplasm | - | g.23309.CDS.462 | -
glucose 6-phosphate dehydrogenase | D-Glucose 6-phosphate + NADP+ => 6-phospho-D-glucono-1,5-lactone + H+ + NADPH | cytoplasm | - | 1028803.3.peg.388 | -
Ribokinase | ATP + D-ribose => ADP + H+ + alpha-D-Ribose 5-phosphate | cytoplasm | 2.7.1.15 | g.23309.CDS.1056 | -
Phosphoribosylpyrophosphate Synthetase | ATP + alpha-D-Ribose 5-phosphate <=> AMP + H+ + 5-Phospho-alpha-D-ribose 1-diphosphate | cytoplasm | 2.7.6.1 | g.23309.CDS.1033 | -
D-Ribulokinase | ATP + D-ribulose => ADP + H+ + D-ribulose 5-phosphate(2-) | cytoplasm | 2.7.1.47 | g.23309.CDS.1612 | -

Subsystem: Pentose phosphate pathway